Pathway: Biosynthesis of secondary metabolites - Billgrantia sulfidoxydans (part 1 of 3)
KEGG pathway hsx01110
Organism: Billgrantia sulfidoxydans (Prokaryotes > Bacteria > other Gammaproteobacteria > Billgrantia)
Derived from the reference map by orthology, which does not show that the pathway is active here.
Class: Pathway map

## Valine/isoleucine biosynthesis, pyruvate => valine / 2-oxobutanoate => isoleucine (module M00019, complete in this genome)
(1) Pyruvate <=> (S)-2-Acetolactate. (S)-2-Acetolactate + CO2 <=> 2 Pyruvate (R00226, EC 2.2.1.6). Catalysed by acetolactate synthase I/II/III large subunit: HNO51_10005, HNO51_18475; acetolactate synthase I/III small subunit: ilvN (HNO51_18470).
(2) (S)-2-Acetolactate <=> 3-Hydroxy-3-methyl-2-oxobutanoic acid (R05071, EC 1.1.1.86). Catalysed by ketol-acid reductoisomerase: ilvC (HNO51_18460).
(3) 3-Hydroxy-3-methyl-2-oxobutanoic acid <=> (R)-2,3-Dihydroxy-3-methylbutanoate. (R)-2,3-Dihydroxy-3-methylbutanoate + NADP+ <=> 3-Hydroxy-3-methyl-2-oxobutanoic acid + NADPH + H+ (R04440, EC 1.1.1.86). Catalysed by ketol-acid reductoisomerase: ilvC.
- Alternative to steps 2-3: (S)-2-Acetolactate => (R)-2,3-Dihydroxy-3-methylbutanoate. (R)-2,3-Dihydroxy-3-methylbutanoate + NADP+ <=> (S)-2-Acetolactate + NADPH + H+ (R04439, EC 1.1.1.86). Catalysed by ketol-acid reductoisomerase: ilvC.
(4) (R)-2,3-Dihydroxy-3-methylbutanoate <=> 3-Methyl-2-oxobutanoic acid. (R)-2,3-Dihydroxy-3-methylbutanoate <=> 3-Methyl-2-oxobutanoic acid + H2O (R04441, EC 4.2.1.9). Catalysed by dihydroxy-acid dehydratase: ilvD (HNO51_15230).
(5) 3-Methyl-2-oxobutanoic acid <=> L-Valine. L-Valine + 2-Oxoglutarate <=> 3-Methyl-2-oxobutanoic acid + L-Glutamate (R01214, EC 2.6.1.42). Catalysed by branched-chain amino acid aminotransferase: HNO51_09105, HNO51_17865.
(6) New starting compound: 2-Oxobutanoate <=> (S)-2-Aceto-2-hydroxybutanoate. Pyruvate + 2-Oxobutanoate <=> (S)-2-Aceto-2-hydroxybutanoate + CO2 (R08648, EC 2.2.1.6). Catalysed by acetolactate synthase I/II/III large subunit: HNO51_10005, HNO51_18475; acetolactate synthase I/III small subunit: ilvN.
(7) (S)-2-Aceto-2-hydroxybutanoate <=> (R)-3-Hydroxy-3-methyl-2-oxopentanoate (R05069, EC 1.1.1.86). Catalysed by ketol-acid reductoisomerase: ilvC.
(8) (R)-3-Hydroxy-3-methyl-2-oxopentanoate <=> (R)-2,3-Dihydroxy-3-methylpentanoate. (R)-2,3-Dihydroxy-3-methylpentanoate + NADP+ <=> (R)-3-Hydroxy-3-methyl-2-oxopentanoate + NADPH + H+ (R05068, EC 1.1.1.86). Catalysed by ketol-acid reductoisomerase: ilvC.
(9) (R)-2,3-Dihydroxy-3-methylpentanoate <=> (S)-3-Methyl-2-oxopentanoic acid. (R)-2,3-Dihydroxy-3-methylpentanoate <=> (S)-3-Methyl-2-oxopentanoic acid + H2O (R05070, EC 4.2.1.9). Catalysed by dihydroxy-acid dehydratase: ilvD.
(10) (S)-3-Methyl-2-oxopentanoic acid <=> L-Isoleucine. L-Isoleucine + 2-Oxoglutarate <=> (S)-3-Methyl-2-oxopentanoic acid + L-Glutamate (R02199, EC 2.6.1.42). Catalysed by branched-chain amino acid aminotransferase: HNO51_09105, HNO51_17865.

## Histidine biosynthesis, PRPP => histidine (module M00026, complete in this genome)
(1) 5-Phospho-alpha-D-ribose 1-diphosphate <=> 1-(5-Phospho-D-ribosyl)-ATP. 1-(5-Phospho-D-ribosyl)-ATP + Diphosphate <=> ATP + 5-Phospho-alpha-D-ribose 1-diphosphate (R01071, EC 2.4.2.17). Catalysed by ATP phosphoribosyltransferase: HNO51_13225; ATP phosphoribosyltransferase regulatory subunit: HNO51_14555.
(2) 1-(5-Phospho-D-ribosyl)-ATP <=> Phosphoribosyl-AMP. 1-(5-Phospho-D-ribosyl)-ATP + H2O <=> Phosphoribosyl-AMP + Diphosphate (R04035, EC 3.6.1.31). Catalysed by phosphoribosyl-ATP pyrophosphohydrolase: HNO51_02655.
(3) Phosphoribosyl-AMP <=> 5-(5-Phospho-D-ribosylaminoformimino)-1-(5-phosphoribosyl)-imidazole-4-carboxamide. Phosphoribosyl-AMP + H2O <=> 5-(5-Phospho-D-ribosylaminoformimino)-1-(5-phosphoribosyl)-imidazole-4-carboxamide (R04037, EC 3.5.4.19). Catalysed by phosphoribosyl-AMP cyclohydrolase: hisI (HNO51_10640).
(4) 5-(5-Phospho-D-ribosylaminoformimino)-1-(5-phosphoribosyl)-imidazole-4-carboxamide <=> N-(5'-Phospho-D-1'-ribulosylformimino)-5-amino-1-(5''-phospho-D-ribosyl)-4-imidazolecarboxamide (R04640, EC 5.3.1.16). Catalysed by phosphoribosylformimino-5-aminoimidazole carboxamide ribotide isomerase: hisA (HNO51_19460).
(5) N-(5'-Phospho-D-1'-ribulosylformimino)-5-amino-1-(5''-phospho-D-ribosyl)-4-imidazolecarboxamide <=> D-erythro-1-(Imidazol-4-yl)glycerol 3-phosphate. N-(5'-Phospho-D-1'-ribulosylformimino)-5-amino-1-(5''-phospho-D-ribosyl)-4-imidazolecarboxamide + L-Glutamine <=> D-erythro-1-(Imidazol-4-yl)glycerol 3-phosphate + 1-(5'-Phosphoribosyl)-5-amino-4-imidazolecarboxamide + L-Glutamate (R04558, EC 4.3.2.10). Catalysed by imidazole glycerol-phosphate synthase subunit HisF: hisF (HNO51_19465); imidazole glycerol-phosphate synthase subunit HisH: hisH (HNO51_19455).
(6) D-erythro-1-(Imidazol-4-yl)glycerol 3-phosphate <=> 3-(Imidazol-4-yl)-2-oxopropyl phosphate. D-erythro-1-(Imidazol-4-yl)glycerol 3-phosphate <=> 3-(Imidazol-4-yl)-2-oxopropyl phosphate + H2O (R03457, EC 4.2.1.19). Catalysed by imidazoleglycerol-phosphate dehydratase: hisB (HNO51_19450).
(7) 3-(Imidazol-4-yl)-2-oxopropyl phosphate <=> L-Histidinol phosphate. L-Histidinol phosphate + 2-Oxoglutarate <=> 3-(Imidazol-4-yl)-2-oxopropyl phosphate + L-Glutamate (R03243, EC 2.6.1.9). Catalysed by histidinol-phosphate aminotransferase: HNO51_10025, HNO51_19515.
(8) L-Histidinol phosphate <=> L-Histidinol. L-Histidinol phosphate + H2O <=> L-Histidinol + Orthophosphate (R03013, EC 3.1.3.15). Catalysed by histidinol-phosphatase: HNO51_15075.
(9) L-Histidinol <=> L-Histidinal. L-Histidinol + NAD+ <=> L-Histidinal + NADH + H+ (R03012, EC 1.1.1.23). Catalysed by histidinol dehydrogenase: hisD (HNO51_13220).
(10) L-Histidinal <=> L-Histidine. L-Histidinal + H2O + NAD+ <=> L-Histidine + NADH + H+ (R01163, EC 1.1.1.23). Catalysed by histidinol dehydrogenase: hisD.

## Heme biosynthesis, plants and bacteria, glutamate => heme (module M00121, complete in this genome)
(1) L-Glutamate <=> L-Glutamyl-tRNA(Glu). tRNA(Glu) + L-Glutamate + ATP <=> L-Glutamyl-tRNA(Glu) + Diphosphate + AMP (R05578, EC 6.1.1.17). Catalysed by glutamyl-tRNA synthetase: HNO51_06475.
(2) L-Glutamyl-tRNA(Glu) <=> (S)-4-Amino-5-oxopentanoate. L-Glutamyl-tRNA(Glu) + NADPH + H+ <=> (S)-4-Amino-5-oxopentanoate + tRNA(Glu) + NADP+ (R04109, EC 1.2.1.70). Catalysed by glutamyl-tRNA reductase: HNO51_13515.
(3) (S)-4-Amino-5-oxopentanoate <=> 5-Aminolevulinate. 5-Aminolevulinate <=> (S)-4-Amino-5-oxopentanoate (R02272, EC 5.4.3.8). Catalysed by glutamate-1-semialdehyde 2,1-aminomutase: hemL (HNO51_20790).
(4) 5-Aminolevulinate <=> Porphobilinogen. 2 5-Aminolevulinate <=> Porphobilinogen + 2 H2O (R00036, EC 4.2.1.24). Catalysed by porphobilinogen synthase: hemB (HNO51_02630).
(5) Porphobilinogen <=> Hydroxymethylbilane. 4 Porphobilinogen + H2O <=> Hydroxymethylbilane + 4 Ammonia (R00084, EC 2.5.1.61). Catalysed by hydroxymethylbilane synthase: hemC (HNO51_19930).
(6) Hydroxymethylbilane <=> Uroporphyrinogen III. Hydroxymethylbilane <=> Uroporphyrinogen III + H2O (R03165, EC 4.2.1.75). Catalysed by uroporphyrinogen-III synthase: HNO51_19925.
(7) Uroporphyrinogen III <=> Coproporphyrinogen III. Uroporphyrinogen III <=> Coproporphyrinogen III + 4 CO2 (R03197, EC 4.1.1.37). Catalysed by uroporphyrinogen decarboxylase: hemE (HNO51_00575).
(8) Coproporphyrinogen III <=> Protoporphyrinogen IX. Coproporphyrinogen III + Oxygen <=> Protoporphyrinogen IX + 2 CO2 + 2 H2O (R03220, EC 1.3.3.3). Catalysed by coproporphyrinogen III oxidase: hemF (HNO51_17710). Alternatively: Coproporphyrinogen III + 2 S-Adenosyl-L-methionine <=> Protoporphyrinogen IX + 2 CO2 + 2 L-Methionine + 2 5'-Deoxyadenosine (R06895, EC 1.3.98.3). Catalysed by oxygen-independent coproporphyrinogen III oxidase: hemN (HNO51_00695), hemN (HNO51_04400).
(9) Protoporphyrinogen IX => Protoporphyrin. Protoporphyrinogen IX + 3 Acceptor <=> Protoporphyrin + 3 Reduced acceptor (R12605, EC 1.3.99.-). Catalysed by protoporphyrinogen IX oxidase: HNO51_04590, hemJ (HNO51_20780).
(10) Protoporphyrin <=> Heme. Protoporphyrin + Fe2+ <=> Heme + 2 H+ (R00310, EC 4.98.1.1). Catalysed by protoporphyrin/coproporphyrin ferrochelatase: HNO51_04690.

## Riboflavin biosynthesis, plants and bacteria, GTP => riboflavin/FMN/FAD (module M00125, complete in this genome)
(1) GTP <=> 2,5-Diamino-6-(5-phospho-D-ribosylamino)pyrimidin-4(3H)-one. GTP + 4 H2O <=> Formate + 2,5-Diamino-6-(5-phospho-D-ribosylamino)pyrimidin-4(3H)-one + 2 Orthophosphate (R00425, EC 3.5.4.25). Catalysed by GTP cyclohydrolase II: ribA (HNO51_00570); 3,4-dihydroxy 2-butanone 4-phosphate synthase / GTP cyclohydrolase II: ribB (HNO51_15285).
(2) 2,5-Diamino-6-(5-phospho-D-ribosylamino)pyrimidin-4(3H)-one <=> 5-Amino-6-(5'-phosphoribosylamino)uracil. 2,5-Diamino-6-(5-phospho-D-ribosylamino)pyrimidin-4(3H)-one + H2O <=> 5-Amino-6-(5'-phosphoribosylamino)uracil + Ammonia (R03459, EC 3.5.4.26). Catalysed by diaminohydroxyphosphoribosylaminopyrimidine deaminase / 5-amino-6-(5-phosphoribosylamino)uracil reductase: ribD (HNO51_15290).
(3) 5-Amino-6-(5'-phosphoribosylamino)uracil <=> 5-Amino-6-(5'-phospho-D-ribitylamino)uracil. 5-Amino-6-(5'-phospho-D-ribitylamino)uracil + NADP+ <=> 5-Amino-6-(5'-phosphoribosylamino)uracil + NADPH + H+ (R03458, EC 1.1.1.193). Catalysed by diaminohydroxyphosphoribosylaminopyrimidine deaminase / 5-amino-6-(5-phosphoribosylamino)uracil reductase: ribD.
(4) 5-Amino-6-(5'-phospho-D-ribitylamino)uracil <=> 5-Amino-6-(1-D-ribitylamino)uracil. 5-Amino-6-(5'-phospho-D-ribitylamino)uracil + H2O <=> 5-Amino-6-(1-D-ribitylamino)uracil + Orthophosphate (R07280, EC 3.1.3.104). Catalysed by FMN hydrolase / 5-amino-6-(5-phospho-D-ribitylamino)uracil phosphatase: HNO51_19965.
(5) New starting compound: D-Ribulose 5-phosphate <=> L-3,4-Dihydroxybutan-2-one 4-phosphate. D-Ribulose 5-phosphate <=> L-3,4-Dihydroxybutan-2-one 4-phosphate + Formate (R07281, EC 4.1.99.12). Catalysed by 3,4-dihydroxy 2-butanone 4-phosphate synthase / GTP cyclohydrolase II: ribB.
(6) 5-Amino-6-(1-D-ribitylamino)uracil + L-3,4-Dihydroxybutan-2-one 4-phosphate <=> 6,7-Dimethyl-8-(D-ribityl)lumazine. 5-Amino-6-(1-D-ribitylamino)uracil + L-3,4-Dihydroxybutan-2-one 4-phosphate <=> 6,7-Dimethyl-8-(D-ribityl)lumazine + 2 H2O + Orthophosphate (R04457, EC 2.5.1.78). Catalysed by 6,7-dimethyl-8-ribityllumazine synthase: ribE (HNO51_15280).
(7) 6,7-Dimethyl-8-(D-ribityl)lumazine <=> Riboflavin. 2 6,7-Dimethyl-8-(D-ribityl)lumazine <=> Riboflavin + 5-Amino-6-(1-D-ribitylamino)uracil (R00066, EC 2.5.1.9). Catalysed by riboflavin synthase: HNO51_09455.
(8) Riboflavin <=> FMN. ATP + Riboflavin <=> ADP + FMN (R00549, EC 2.7.1.26). Catalysed by riboflavin kinase / FMN adenylyltransferase: ribF (HNO51_18050).
(9) FMN <=> FAD. ATP + FMN <=> Diphosphate + FAD (R00161, EC 2.7.7.2). Catalysed by riboflavin kinase / FMN adenylyltransferase: ribF.

## Ubiquinone biosynthesis, prokaryotes, chorismate (+ polyprenyl-PP) => ubiquinol (module M00117, complete in this genome)
(1) Chorismate <=> 4-Hydroxybenzoate. 4-Hydroxybenzoate + Pyruvate <=> Chorismate (R01302, EC 4.1.3.40). Catalysed by chorismate lyase: HNO51_20565.
(2) 4-Hydroxybenzoate + all-trans-Polyprenyl diphosphate <=> 4-Hydroxy-3-polyprenylbenzoate. all-trans-Polyprenyl diphosphate + 4-Hydroxybenzoate <=> 4-Hydroxy-3-polyprenylbenzoate + Diphosphate (R05000, EC 2.5.1.39). Catalysed by 4-hydroxybenzoate polyprenyltransferase: ubiA (HNO51_20570).
(3) 4-Hydroxy-3-polyprenylbenzoate <=> 2-Polyprenylphenol. 2-Polyprenylphenol + CO2 <=> 4-Hydroxy-3-polyprenylbenzoate (R04985, EC 4.1.1.98). Catalysed by 4-hydroxy-3-polyprenylbenzoate decarboxylase: ubiD (HNO51_02600); flavin prenyltransferase: HNO51_12930.
(4) 2-Polyprenylphenol <=> 2-Polyprenyl-6-hydroxyphenol. 2-Polyprenylphenol + NADPH + H+ + Oxygen <=> 2-Polyprenyl-6-hydroxyphenol + NADP+ + H2O (R08768, EC 1.14.13.240). Catalysed by 2-polyprenylphenol 6-hydroxylase: HNO51_00130.
(5) 2-Polyprenyl-6-hydroxyphenol <=> 2-Polyprenyl-6-methoxyphenol. 2-Polyprenyl-6-hydroxyphenol + S-Adenosyl-L-methionine <=> 2-Polyprenyl-6-methoxyphenol + S-Adenosyl-L-homocysteine (R08769, EC 2.1.1.222). Catalysed by 2-polyprenyl-6-hydroxyphenyl methylase / 3-demethylubiquinone-9 3-methyltransferase: ubiG (HNO51_10730).
(6) 2-Polyprenyl-6-methoxyphenol <=> 2-Methoxy-6-all-trans-polyprenyl-1,4-benzoquinol. 2-Polyprenyl-6-methoxyphenol + Oxygen <=> 2-Methoxy-6-all-trans-polyprenyl-1,4-benzoquinol + H2O (R12658, EC 1.14.13.-). Catalysed by 2-octaprenyl-6-methoxyphenol hydroxylase: ubiH (HNO51_00125).
(7) 2-Methoxy-6-all-trans-polyprenyl-1,4-benzoquinol <=> 5-Methoxy-2-methyl-3-(all-trans-polyprenyl)benzene-1,4-diol. S-Adenosyl-L-methionine + 2-Methoxy-6-all-trans-polyprenyl-1,4-benzoquinol <=> S-Adenosyl-L-homocysteine + 5-Methoxy-2-methyl-3-(all-trans-polyprenyl)benzene-1,4-diol (R09737, EC 2.1.1.201). Catalysed by demethylmenaquinone methyltransferase / 2-methoxy-6-polyprenyl-1,4-benzoquinol methylase: ubiE (HNO51_02670).
(8) 5-Methoxy-2-methyl-3-(all-trans-polyprenyl)benzene-1,4-diol <=> 3-Demethylubiquinol. 5-Methoxy-2-methyl-3-(all-trans-polyprenyl)benzene-1,4-diol + Reduced acceptor + Oxygen <=> 3-Demethylubiquinol + Acceptor + H2O (R12067, EC 1.14.99.60). Catalysed by 3-demethoxyubiquinol 3-hydroxylase: coq7 (HNO51_04805).
(9) 3-Demethylubiquinol <=> Ubiquinol. S-Adenosyl-L-methionine + 3-Demethylubiquinol <=> S-Adenosyl-L-homocysteine + Ubiquinol (R12657, EC 2.1.1.64). Catalysed by 2-polyprenyl-6-hydroxyphenyl methylase / 3-demethylubiquinone-9 3-methyltransferase: ubiG.

## Siroheme biosynthesis, glutamyl-tRNA => siroheme (module M00846, complete in this genome)
(1) L-Glutamyl-tRNA(Glu) <=> (S)-4-Amino-5-oxopentanoate. Reaction R04109 (HNO51_13515), as in step 2 of module M00121.
(2) (S)-4-Amino-5-oxopentanoate <=> 5-Aminolevulinate. Reaction R02272 (hemL), as in step 3 of module M00121.
(3) 5-Aminolevulinate <=> Porphobilinogen. Reaction R00036 (hemB), as in step 4 of module M00121.
(4) Porphobilinogen <=> Hydroxymethylbilane. Reaction R00084 (hemC), as in step 5 of module M00121.
(5) Hydroxymethylbilane <=> Uroporphyrinogen III. Reaction R03165 (HNO51_19925), as in step 6 of module M00121.
(6) Uroporphyrinogen III <=> Precorrin 2. 2 S-Adenosyl-L-methionine + Uroporphyrinogen III <=> 2 S-Adenosyl-L-homocysteine + Precorrin 2 (R03194, EC 2.1.1.107). Catalysed by uroporphyrin-III C-methyltransferase / precorrin-2 dehydrogenase / sirohydrochlorin ferrochelatase: cobA (HNO51_01100); uroporphyrin-III C-methyltransferase: cobA (HNO51_05580); uroporphyrin-III C-methyltransferase: HNO51_19920.
(7) Precorrin 2 <=> Sirohydrochlorin. Precorrin 2 + NAD+ <=> Sirohydrochlorin + NADH + H+ (R03947, EC 1.3.1.76). Catalysed by uroporphyrin-III C-methyltransferase / precorrin-2 dehydrogenase / sirohydrochlorin ferrochelatase: cobA.
(8) Sirohydrochlorin <=> Siroheme. Siroheme + 2 H+ <=> Fe2+ + Sirohydrochlorin (R02864, EC 4.99.1.4). Catalysed by uroporphyrin-III C-methyltransferase / precorrin-2 dehydrogenase / sirohydrochlorin ferrochelatase: cobA.

## Ubiquinone biosynthesis, O2-independent, prokaryotes, chorismate (+ polyprenyl-PP) => ubiquinol (module M00989, complete in this genome)
(1) Chorismate <=> 4-Hydroxybenzoate. Reaction R01302 (HNO51_20565), as in step 1 of module M00117.
(2) 4-Hydroxybenzoate + all-trans-Polyprenyl diphosphate <=> 4-Hydroxy-3-polyprenylbenzoate. Reaction R05000 (ubiA), as in step 2 of module M00117.
(3) 4-Hydroxy-3-polyprenylbenzoate <=> 2-Polyprenylphenol. Reaction R04985 (ubiD, HNO51_12930), as in step 3 of module M00117.
(4) 2-Polyprenylphenol <=> 2-Polyprenyl-6-hydroxyphenol. 2-Polyprenylphenol + Prephenate + Acceptor <=> 2-Polyprenyl-6-hydroxyphenol + Phenylpyruvate + CO2 + Reduced acceptor (R13439, EC 1.97.1.15). Catalysed by 2-(all-trans-polyprenyl)phenol 6-hydroxylase (prephenate) UbiU: HNO51_00905; 2-(all-trans-polyprenyl)phenol 6-hydroxylase (prephenate) UbiV: HNO51_00900.
(5) 2-Polyprenyl-6-hydroxyphenol <=> 2-Polyprenyl-6-methoxyphenol. Reaction R08769 (ubiG), as in step 5 of module M00117.
(6) 2-Polyprenyl-6-methoxyphenol <=> 2-Methoxy-6-all-trans-polyprenyl-1,4-benzoquinol. 2-Polyprenyl-6-methoxyphenol + Prephenate + Acceptor <=> 2-Methoxy-6-all-trans-polyprenyl-1,4-benzoquinol + Phenylpyruvate + CO2 + Reduced acceptor (R13440, EC 1.97.1.15). Catalysed by 2-(all-trans-polyprenyl)phenol 6-hydroxylase (prephenate) UbiU: HNO51_00905; 2-(all-trans-polyprenyl)phenol 6-hydroxylase (prephenate) UbiV: HNO51_00900.
(7) 2-Methoxy-6-all-trans-polyprenyl-1,4-benzoquinol <=> 5-Methoxy-2-methyl-3-(all-trans-polyprenyl)benzene-1,4-diol. Reaction R09737 (ubiE), as in step 7 of module M00117.
(8) 5-Methoxy-2-methyl-3-(all-trans-polyprenyl)benzene-1,4-diol <=> 3-Demethylubiquinol. 5-Methoxy-2-methyl-3-(all-trans-polyprenyl)benzene-1,4-diol + Prephenate + Acceptor <=> 3-Demethylubiquinol + Phenylpyruvate + CO2 + Reduced acceptor (R13441, EC 1.97.1.15). Catalysed by 2-(all-trans-polyprenyl)phenol 6-hydroxylase (prephenate) UbiU: HNO51_00905; 2-(all-trans-polyprenyl)phenol 6-hydroxylase (prephenate) UbiV: HNO51_00900.
(9) 3-Demethylubiquinol <=> Ubiquinol. Reaction R12657 (ubiG), as in step 9 of module M00117.

## Shikimate pathway, phosphoenolpyruvate + erythrose-4P => chorismate (module M00022, complete in this genome)
(1) Phosphoenolpyruvate + D-Erythrose 4-phosphate <=> 2-Dehydro-3-deoxy-D-arabino-heptonate 7-phosphate. Phosphoenolpyruvate + D-Erythrose 4-phosphate + H2O <=> 2-Dehydro-3-deoxy-D-arabino-heptonate 7-phosphate + Orthophosphate (R01826, EC 2.5.1.54). Catalysed by 3-deoxy-7-phosphoheptulonate synthase: HNO51_02620, HNO51_07815.
(2) 2-Dehydro-3-deoxy-D-arabino-heptonate 7-phosphate <=> 3-Dehydroquinate. 2-Dehydro-3-deoxy-D-arabino-heptonate 7-phosphate <=> 3-Dehydroquinate + Orthophosphate (R03083, EC 4.2.3.4). Catalysed by 3-dehydroquinate synthase: aroB (HNO51_02755).
(3) 3-Dehydroquinate <=> 3-Dehydroshikimate. 3-Dehydroquinate <=> 3-Dehydroshikimate + H2O (R03084, EC 4.2.1.10). Catalysed by 3-dehydroquinate dehydratase II: aroQ (HNO51_19195).
(4) 3-Dehydroshikimate <=> Shikimate. Shikimate + NADP+ <=> 3-Dehydroshikimate + NADPH + H+ (R02413, EC 1.1.1.25). Catalysed by shikimate dehydrogenase: aroE (HNO51_17705).
(5) Shikimate <=> Shikimate 3-phosphate. ATP + Shikimate <=> ADP + Shikimate 3-phosphate (R02412, EC 2.7.1.71). Catalysed by shikimate kinase: aroK (HNO51_02750).
(6) Shikimate 3-phosphate <=> 5-O-(1-Carboxyvinyl)-3-phosphoshikimate. Phosphoenolpyruvate + Shikimate 3-phosphate <=> Orthophosphate + 5-O-(1-Carboxyvinyl)-3-phosphoshikimate (R03460, EC 2.5.1.19). Catalysed by cyclohexadieny/prephenate dehydrogenase / 3-phosphoshikimate 1-carboxyvinyltransferase: HNO51_11660.
(7) 5-O-(1-Carboxyvinyl)-3-phosphoshikimate <=> Chorismate. 5-O-(1-Carboxyvinyl)-3-phosphoshikimate <=> Chorismate + Orthophosphate (R01714, EC 4.2.3.5). Catalysed by chorismate synthase: aroC (HNO51_14360).

## Tryptophan biosynthesis, chorismate => tryptophan (module M00023, complete in this genome)
(1) Chorismate <=> Anthranilate. Chorismate + Ammonia <=> Anthranilate + Pyruvate + H2O (R00985, EC 4.1.3.27). Catalysed by anthranilate synthase component I: HNO51_14270; anthranilate synthase component II: HNO51_14260. Alternatively: Chorismate + L-Glutamine <=> Anthranilate + Pyruvate + L-Glutamate (R00986, EC 4.1.3.27). Catalysed by anthranilate synthase component I: HNO51_14270; anthranilate synthase component II: HNO51_14260.
(2) Anthranilate <=> N-(5-Phospho-D-ribosyl)anthranilate. N-(5-Phospho-D-ribosyl)anthranilate + Diphosphate <=> Anthranilate + 5-Phospho-alpha-D-ribose 1-diphosphate (R01073, EC 2.4.2.18). Catalysed by anthranilate phosphoribosyltransferase: trpD (HNO51_14255).
(3) N-(5-Phospho-D-ribosyl)anthranilate <=> 1-(2-Carboxyphenylamino)-1-deoxy-D-ribulose 5-phosphate (R03509, EC 5.3.1.24). Catalysed by phosphoribosylanthranilate isomerase: HNO51_12640.
(4) 1-(2-Carboxyphenylamino)-1-deoxy-D-ribulose 5-phosphate <=> Indoleglycerol phosphate. 1-(2-Carboxyphenylamino)-1-deoxy-D-ribulose 5-phosphate <=> Indoleglycerol phosphate + CO2 + H2O (R03508, EC 4.1.1.48). Catalysed by indole-3-glycerol phosphate synthase: trpC (HNO51_14250).
(5) Indoleglycerol phosphate <=> L-Tryptophan. L-Serine + Indoleglycerol phosphate <=> L-Tryptophan + D-Glyceraldehyde 3-phosphate + H2O (R02722, EC 4.2.1.20). Catalysed by tryptophan synthase alpha chain: HNO51_03835, HNO51_12630; tryptophan synthase beta chain: trpB (HNO51_03840), trpB (HNO51_12635).

## Glyoxylate cycle (module M00012, complete in this genome)
(1) Acetyl-CoA + Oxaloacetate <=> Citrate. Citrate + CoA <=> Acetyl-CoA + H2O + Oxaloacetate (R00351, EC 2.3.3.1, 2.3.3.5). Catalysed by citrate synthase: gltA (HNO51_06495); 2-methylcitrate synthase: prpC (HNO51_14170).
(2) Citrate <=> cis-Aconitate. Citrate <=> cis-Aconitate + H2O (R01325, EC 4.2.1.3). Catalysed by aconitate hydratase: acnA (HNO51_02440), HNO51_07065; aconitate hydratase 2 / 2-methylisocitrate dehydratase: acnB (HNO51_09690).
(3) cis-Aconitate <=> Isocitrate. Isocitrate <=> cis-Aconitate + H2O (R01900, EC 4.2.1.3). Catalysed by aconitate hydratase: acnA, HNO51_07065; aconitate hydratase 2 / 2-methylisocitrate dehydratase: acnB.
(4) Isocitrate <=> Glyoxylate. Isocitrate <=> Succinate + Glyoxylate (R00479, EC 4.1.3.1). Catalysed by isocitrate/methylisocitrate lyase: HNO51_06720.
(5) Acetyl-CoA + Glyoxylate <=> (S)-Malate. (S)-Malate + CoA <=> Acetyl-CoA + H2O + Glyoxylate (R00472, EC 2.3.3.9). Catalysed by malate synthase: HNO51_20115.
(6) (S)-Malate <=> Oxaloacetate. (S)-Malate + NAD+ <=> Oxaloacetate + NADH + H+ (R00342, EC 1.1.1.37). Catalysed by malate dehydrogenase: HNO51_15080.

## Threonine biosynthesis, aspartate => homoserine => threonine (module M00018, complete in this genome)
(1) L-Aspartate <=> 4-Phospho-L-aspartate. ATP + L-Aspartate <=> ADP + 4-Phospho-L-aspartate (R00480, EC 2.7.2.4). Catalysed by aspartate kinase: HNO51_02825, HNO51_19860.
(2) 4-Phospho-L-aspartate <=> L-Aspartate 4-semialdehyde. L-Aspartate 4-semialdehyde + Orthophosphate + NADP+ <=> 4-Phospho-L-aspartate + NADPH + H+ (R02291, EC 1.2.1.11). Catalysed by aspartate-semialdehyde dehydrogenase: asd (HNO51_12655).
(3) L-Aspartate 4-semialdehyde <=> L-Homoserine. L-Homoserine + NAD+ <=> L-Aspartate 4-semialdehyde + NADH + H+ (R01773, EC 1.1.1.3). Catalysed by homoserine dehydrogenase: HNO51_02245. Alternatively: L-Homoserine + NADP+ <=> L-Aspartate 4-semialdehyde + NADPH + H+ (R01775, EC 1.1.1.3). Catalysed by homoserine dehydrogenase: HNO51_02245.
(4) L-Homoserine <=> O-Phospho-L-homoserine. ATP + L-Homoserine <=> ADP + O-Phospho-L-homoserine (R01771, EC 2.7.1.39). Catalysed by homoserine kinase type II: HNO51_19390.
(5) O-Phospho-L-homoserine <=> L-Threonine. O-Phospho-L-homoserine + H2O <=> L-Threonine + Orthophosphate (R01466, EC 4.2.3.1). Catalysed by threonine synthase: HNO51_02250.

## Pantothenate biosynthesis, valine/L-aspartate => pantothenate (module M00119, complete in this genome)
(1) L-Valine <=> 3-Methyl-2-oxobutanoic acid. Reaction R01214 (HNO51_09105, HNO51_17865), as in step 5 of module M00019.
(2) 3-Methyl-2-oxobutanoic acid <=> 2-Dehydropantoate. 5,10-Methylenetetrahydrofolate + 3-Methyl-2-oxobutanoic acid + H2O <=> Tetrahydrofolate + 2-Dehydropantoate (R01226, EC 2.1.2.11). Catalysed by 3-methyl-2-oxobutanoate hydroxymethyltransferase: panB (HNO51_19655).
(3) 2-Dehydropantoate <=> (R)-Pantoate. (R)-Pantoate + NADP+ <=> 2-Dehydropantoate + NADPH + H+ (R02472, EC 1.1.1.169). Catalysed by 2-dehydropantoate 2-reductase: HNO51_07915, HNO51_13995.
(4) New starting compound: L-Aspartate <=> beta-Alanine. L-Aspartate <=> beta-Alanine + CO2 (R00489, EC 4.1.1.11). Catalysed by aspartate 1-decarboxylase: HNO51_19665.
(5) (R)-Pantoate + beta-Alanine <=> Pantothenate. ATP + (R)-Pantoate + beta-Alanine <=> AMP + Diphosphate + Pantothenate (R02473, EC 6.3.2.1). Catalysed by pantoate--beta-alanine ligase: HNO51_19660.

## Leucine biosynthesis, 2-oxoisovalerate => 2-oxoisocaproate (module M00432, complete in this genome)
(1) 3-Methyl-2-oxobutanoic acid + Acetyl-CoA <=> alpha-Isopropylmalate. alpha-Isopropylmalate + CoA <=> Acetyl-CoA + 3-Methyl-2-oxobutanoic acid + H2O (R01213, EC 2.3.3.13). Catalysed by 2-isopropylmalate synthase: leuA (HNO51_14645).
(2) alpha-Isopropylmalate <=> (2R,3S)-3-Isopropylmalate. alpha-Isopropylmalate <=> 2-Isopropylmaleate + H2O (R03968, EC 4.2.1.33). Catalysed by 3-isopropylmalate/(R)-2-methylmalate dehydratase large subunit: leuC (HNO51_12670); 3-isopropylmalate/(R)-2-methylmalate dehydratase small subunit: leuD (HNO51_12665). Then: (2R,3S)-3-Isopropylmalate <=> 2-Isopropylmaleate + H2O (R04001, EC 4.2.1.33). Catalysed by 3-isopropylmalate/(R)-2-methylmalate dehydratase large subunit: leuC; 3-isopropylmalate/(R)-2-methylmalate dehydratase small subunit: leuD.
(3) (2R,3S)-3-Isopropylmalate => 4-Methyl-2-oxopentanoate. (2R,3S)-3-Isopropylmalate + NAD+ <=> (2S)-2-Isopropyl-3-oxosuccinate + NADH + H+ (R04426, EC 1.1.1.85). Catalysed by 3-isopropylmalate dehydrogenase: leuB (HNO51_12660). Then: 4-Methyl-2-oxopentanoate + CO2 <=> (2S)-2-Isopropyl-3-oxosuccinate (R01652). Non-enzymatic.

## Cysteine biosynthesis, serine => cysteine (module M00021, complete in this genome)
(1) L-Serine <=> O-Acetyl-L-serine. L-Serine + Acetyl-CoA <=> O-Acetyl-L-serine + CoA (R00586, EC 2.3.1.30). Catalysed by serine O-acetyltransferase: cysE (HNO51_17620).
(2) O-Acetyl-L-serine + Hydrogen sulfide <=> L-Cysteine. O-Acetyl-L-serine + Hydrogen sulfide <=> L-Cysteine + Acetate (R00897, EC 2.5.1.47). Catalysed by cysteine synthase: cysK (HNO51_08900).

## Photorespiration (module M00532, partly present)
(1) D-Ribulose 1,5-bisphosphate <=> 2-Phosphoglycolate + 3-Phospho-D-glycerate. Reaction R03140. No gene is listed for this step.
(2) 2-Phosphoglycolate <=> Glycolate. 2-Phosphoglycolate + H2O <=> Glycolate + Orthophosphate (R01334, EC 3.1.3.18). Catalysed by phosphoglycolate phosphatase: HNO51_07605, HNO51_14275.
(3) Glycolate + Oxygen <=> Glyoxylate + Hydrogen peroxide (R00475, EC 1.1.3.15). Catalysed by glycolate dehydrogenase FAD-linked subunit: glcD (HNO51_16375); glycolate dehydrogenase FAD-binding subunit: glcE (HNO51_16380); glycolate dehydrogenase iron-sulfur subunit: glcF (HNO51_16385).
(4) Hydrogen peroxide <=> Oxygen. 2 Hydrogen peroxide <=> Oxygen + 2 H2O (R00009, EC 1.11.1.6). Catalysed by catalase: katE (HNO51_06655).
(5) From the product of step 3: Glyoxylate + L-Glutamate <=> 2-Oxoglutarate + Glycine. Glycine + 2-Oxoglutarate <=> Glyoxylate + L-Glutamate (R00372, EC 2.6.1.44). Catalysed by alanine-glyoxylate transaminase / serine-glyoxylate transaminase / serine-pyruvate transaminase: HNO51_16330.
- Alternative to step 5: Glyoxylate => Glycine. L-Alanine + Glyoxylate <=> Pyruvate + Glycine (R00369, EC 2.6.1.44). Catalysed by alanine-glyoxylate transaminase / serine-glyoxylate transaminase / serine-pyruvate transaminase: HNO51_16330.
(6) Glycine <=> L-Serine. 5,10-Methylenetetrahydrofolate + Glycine + H2O <=> Tetrahydrofolate + L-Serine (R00945, EC 2.1.2.1). Catalysed by glycine hydroxymethyltransferase: HNO51_01300, HNO51_15365.
(7) L-Serine + Glyoxylate <=> Hydroxypyruvate + Glycine (R00588, EC 2.6.1.45). Catalysed by alanine-glyoxylate transaminase / serine-glyoxylate transaminase / serine-pyruvate transaminase: HNO51_16330.
(8) Hydroxypyruvate <=> D-Glycerate. D-Glycerate + NAD+ <=> Hydroxypyruvate + NADH + H+ (R01388, EC 1.1.1.29, 1.1.1.81). Catalysed by glycerate dehydrogenase: HNO51_10805; glyoxylate/hydroxypyruvate reductase: HNO51_15795. Alternatively: D-Glycerate + NADP+ <=> Hydroxypyruvate + NADPH + H+ (R01392, EC 1.1.1.79, 1.1.1.81). Catalysed by glyoxylate/hydroxypyruvate reductase: HNO51_15795.
